# Metabolic pathways - Giardia lamblia (part 2 of 2)
KEGG pathway gla01100
Organism: Giardia lamblia (Eukaryotes > Protists > Metamonada > Diplomonads)
Projected from a reference pathway through KEGG orthologs, so not all of it need apply to this organism.
Only part of this genome's gene assignments is listed here.

[Further reactions]
  L-Ornithine <=> Putrescine. L-Ornithine <=> Putrescine + CO2 (R00670, EC 4.1.1.17). Catalysed by ornithine decarboxylase: GL50803_0094582.
  Starch <=> D-Glucose 1-phosphate. Starch + Orthophosphate <=> Amylose + D-Glucose 1-phosphate (R02111, EC 2.4.1.1). Catalysed by glycogen phosphorylase: GL50803_006226.
  Hexadecanoic acid <=> Palmitoyl-CoA. ATP + Hexadecanoic acid + CoA <=> AMP + Palmitoyl-CoA + Diphosphate (R01280, EC 6.2.1.3). Catalysed by long-chain-fatty-acid---CoA ligase: GL50803_00113892, GL50803_0030476, GL50803_009062.
  D-Ribose 5-phosphate <=> 5-Phospho-alpha-D-ribose 1-diphosphate. ATP + D-Ribose 5-phosphate <=> AMP + 5-Phospho-alpha-D-ribose 1-diphosphate (R01049, EC 2.7.6.1). Catalysed by ribose-phosphate pyrophosphokinase: GL50803_0021750.
  (Glc)3 (GlcNAc)2 (Man)9 (PP-Dol)1 + Protein asparagine <=> Dolichyl diphosphate + (Glc)3 (GlcNAc)2 (Man)9 (Asn)1. Protein asparagine + G00008 <=> Dolichyl diphosphate + G00009 (R05976, EC 2.4.99.18). Catalysed by dolichyl-diphosphooligosaccharide---protein glycosyltransferase: GL50803_00137685.
  Malonyl-CoA <=> Very-long-chain 3-oxoacyl-CoA. Very-long-chain acyl-CoA + Malonyl-CoA <=> Very-long-chain 3-oxoacyl-CoA + CO2 + CoA (R10825, EC 2.3.1.199). Catalysed by 3-ketoacyl-CoA synthase: GL50803_0092729.
  (4R)-4-Hydroxy-2-oxoglutarate <=> L-erythro-4-Hydroxyglutamate. L-erythro-4-Hydroxyglutamate + 2-Oxoglutarate <=> (4R)-4-Hydroxy-2-oxoglutarate + L-Glutamate (R05052, EC 2.6.1.1). Catalysed by aspartate aminotransferase, cytoplasmic: GL50803_0091056.
  Acetate <=> Acetyl-CoA. ATP + Acetate + CoA <=> ADP + Acetyl-CoA + Orthophosphate (R00229, EC 6.2.1.13). Catalysed by acetate---CoA ligase (ADP-forming): GL50803_0013608.
  Acetyl phosphate <=> Acetate. Acetyl phosphate + H2O <=> Acetate + Orthophosphate (R00317, EC 3.6.1.7). Catalysed by acylphosphatase: GL50803_007871.
  L-Cysteate <=> 3-Sulfopyruvate. L-Cysteate + 2-Oxoglutarate <=> 3-Sulfopyruvate + L-Glutamate (R02433, EC 2.6.1.1). Catalysed by aspartate aminotransferase, cytoplasmic: GL50803_0091056.
  3-Sulfinylpyruvate <=> 3-Sulfino-L-alanine. 3-Sulfino-L-alanine + 2-Oxoglutarate <=> 3-Sulfinylpyruvate + L-Glutamate (R02619, EC 2.6.1.1). Catalysed by aspartate aminotransferase, cytoplasmic: GL50803_0091056.
  L-Cysteine + [Enzyme]-cysteine <=> [Enzyme]-S-sulfanylcysteine. [Enzyme]-cysteine + L-Cysteine <=> [Enzyme]-S-sulfanylcysteine + L-Alanine (R07460, EC 2.8.1.7). Catalysed by cysteine desulfurase: GL50803_0014519.
  Mercaptopyruvate <=> L-Cysteine. L-Cysteine + 2-Oxoglutarate <=> Mercaptopyruvate + Glutamate (R00896, EC 2.6.1.1). Catalysed by aspartate aminotransferase, cytoplasmic: GL50803_0091056.
  Oxaloacetate <=> Phosphoenolpyruvate. Diphosphate + Oxaloacetate <=> Orthophosphate + Phosphoenolpyruvate + CO2 (R00346, EC 4.1.1.38). Catalysed by phosphoenolpyruvate carboxykinase (diphosphate): GL50803_00101278.
  Phenylpyruvate <=> 2-Hydroxy-3-phenylpropenoate (R01378, EC 5.3.2.1). Catalysed by phenylpyruvate tautomerase: GL50803_0012091.
  3-(4-Hydroxyphenyl)pyruvate <=> 2-Hydroxy-3-(4-hydroxyphenyl)propenoate (R03342, EC 5.3.2.1). Catalysed by phenylpyruvate tautomerase: GL50803_0012091.
  D-Fructose 6-phosphate <=> D-Fructose 1,6-bisphosphate. Diphosphate + D-Fructose 6-phosphate <=> Orthophosphate + D-Fructose 1,6-bisphosphate (R00764, EC 2.7.1.90). Catalysed by diphosphate-dependent phosphofructokinase: GL50803_0014993.
  Xanthosine 5'-phosphate <=> Xanthosine. Xanthosine 5'-phosphate + H2O <=> Xanthosine + Orthophosphate (R02719, EC 3.1.3.5). Catalysed by 5'-nucleotidase: GL50803_00678.
  Deoxyguanosine <=> dGMP. dGMP + H2O <=> Deoxyguanosine + Orthophosphate (R01968, EC 3.1.3.5). Catalysed by 5'-nucleotidase: GL50803_00678.
  Sulfate <=> Adenylyl sulfate. ADP + Sulfate <=> Orthophosphate + Adenylyl sulfate (R00530, EC 2.7.7.5). Catalysed by sulfate adenylyltransferase (ADP) / ATP adenylyltransferase: GL50803_007800.
  Adenylyl sulfate <=> P1,P4-Bis(5'-adenosyl)tetraphosphate. Adenylyl sulfate + ATP <=> Sulfate + P1,P4-Bis(5'-adenosyl)tetraphosphate (R01618, EC 2.7.7.53). Catalysed by sulfate adenylyltransferase (ADP) / ATP adenylyltransferase: GL50803_007800.
  P1,P4-Bis(5'-adenosyl)tetraphosphate <=> ADP. ADP + ATP <=> Orthophosphate + P1,P4-Bis(5'-adenosyl)tetraphosphate (R00126, EC 2.7.7.53). Catalysed by sulfate adenylyltransferase (ADP) / ATP adenylyltransferase: GL50803_007800.
  dADP <=> dAMP. ATP + dAMP <=> ADP + dADP (R01547, EC 2.7.4.3). Catalysed by adenylate kinase: GL50803_0028234, GL50803_004849; adenylate kinase: GL50803_0017258.
  dAMP <=> Deoxyadenosine. dAMP + H2O <=> Deoxyadenosine + Orthophosphate (R02088, EC 3.1.3.5). Catalysed by 5'-nucleotidase: GL50803_00678.
  dAMP <=> Deoxyadenosine. ATP + Deoxyadenosine <=> ADP + dAMP (R02089, EC 2.7.1.76). Catalysed by deoxyadenosine/deoxycytidine kinase: GL50803_0017451.
  Dimethylallyl diphosphate <=> tRNA containing 6-isopentenyladenosine. Dimethylallyl diphosphate + tRNA adenine <=> Diphosphate + tRNA containing 6-isopentenyladenosine (R01122, EC 2.5.1.75). Catalysed by tRNA dimethylallyltransferase: GL50803_0017480.
  D-Fructose 1-phosphate <=> Glycerone phosphate. D-Fructose 1-phosphate <=> Glycerone phosphate + D-Glyceraldehyde (R02568, EC 4.1.2.13). Catalysed by fructose-bisphosphate aldolase, class II: GL50803_0011043.
  beta-D-Glucose <=> beta-D-Glucose 6-phosphate. ATP + beta-D-Glucose <=> ADP + beta-D-Glucose 6-phosphate (R01600, EC 2.7.1.2). Catalysed by glucokinase: GL50803_008826.
  CMP <=> Cytidine. CMP + H2O <=> Cytidine + Orthophosphate (R00511, EC 3.1.3.5). Catalysed by 5'-nucleotidase: GL50803_00678.
  Cytidine <=> Uridine. Cytidine + H2O <=> Uridine + Ammonia (R01878, EC 3.5.4.5). Catalysed by cytidine deaminase: GL50803_002101.
  CDP <=> CMP. ATP + CMP <=> ADP + CDP (R00512, EC 2.7.4.14). Catalysed by UMP-CMP kinase: GL50803_0090402.
  dUDP <=> dUMP. ATP + dUMP <=> ADP + dUDP (R02098, EC 2.7.4.9). Catalysed by dTMP kinase: GL50803_0015380.
  alpha-D-Ribose 1-phosphate <=> D-Ribose 5-phosphate (R01057, EC 5.4.2.2, 5.4.2.7). Catalysed by phosphoglucomutase / phosphopentomutase: GL50803_0011448, GL50803_0017254.
  UMP <=> Uridine. UMP + H2O <=> Uridine + Orthophosphate (R00963, EC 3.1.3.5). Catalysed by 5'-nucleotidase: GL50803_00678.
  Riboflavin <=> FMN. FMN + H2O <=> Riboflavin + Orthophosphate (R00548, EC 3.1.3.2). Catalysed by lysosomal acid phosphatase: GL50803_007556.
  Thiamin diphosphate <=> Thiamin triphosphate. Thiamin diphosphate + ADP <=> Thiamin triphosphate + AMP (R11319, EC 2.7.4.3). Catalysed by adenylate kinase: GL50803_0028234, GL50803_004849.
  myo-Inositol + CDP-diacylglycerol <=> 1-Phosphatidyl-D-myo-inositol. CDP-diacylglycerol + myo-Inositol <=> CMP + 1-Phosphatidyl-D-myo-inositol (R01802, EC 2.7.8.11). Catalysed by CDP-diacylglycerol--inositol 3-phosphatidyltransferase: GL50803_009829.
  1-Phosphatidyl-D-myo-inositol <=> 1-Phosphatidyl-1D-myo-inositol 3-phosphate. ATP + 1-Phosphatidyl-D-myo-inositol <=> ADP + 1-Phosphatidyl-1D-myo-inositol 3-phosphate (R03362, EC 2.7.1.137). Catalysed by phosphatidylinositol 3-kinase: GL50803_0017406, GL50803_17406.
  1-Phosphatidyl-D-myo-inositol <=> 1-Phosphatidyl-1D-myo-inositol 3-phosphate. 1-Phosphatidyl-1D-myo-inositol 3-phosphate + H2O <=> 1-Phosphatidyl-D-myo-inositol + Orthophosphate (R03363, EC 3.1.3.64). Catalysed by myotubularin: GL50803_008210.
  1-Phosphatidyl-1D-myo-inositol 4-phosphate <=> 1-Phosphatidyl-D-myo-inositol 4,5-bisphosphate. 1-Phosphatidyl-D-myo-inositol 4,5-bisphosphate + H2O <=> 1-Phosphatidyl-1D-myo-inositol 4-phosphate + Orthophosphate (R04404, EC 3.1.3.36). Catalysed by inositol polyphosphate 5-phosphatase INPP5B/F: GL50803_0014787.
  Nicotinate D-ribonucleotide <=> Nicotinate. Nicotinate D-ribonucleotide + Diphosphate + ADP + Orthophosphate <=> Nicotinate + 5-Phospho-alpha-D-ribose 1-diphosphate + ATP + H2O + H+ (R01724, EC 6.3.4.21). Catalysed by nicotinate phosphoribosyltransferase: GL50803_009038.
  Nicotinate D-ribonucleotide <=> Nicotinate D-ribonucleoside. Nicotinate D-ribonucleotide + H2O <=> Nicotinate D-ribonucleoside + Orthophosphate (R03346, EC 3.1.3.5). Catalysed by 5'-nucleotidase: GL50803_00678.
  NAD+ <=> NADP+. ATP + NAD+ <=> ADP + NADP+ (R00104, EC 2.7.1.23). Catalysed by NAD+ kinase: GL50803_0017316.
  NAD+ <=> Nicotinamide. NAD+ + Histone N6-acetyl-L-lysine + H2O <=> Nicotinamide + Histone-L-lysine + O-Acetyl-ADP-ribose + H+ (R10633, EC 2.3.1.286). Catalysed by NAD-dependent protein deacetylase SIR2: GL50803_0010707, GL50803_0010708.
  NAD+ <=> Nicotinamide. NAD+ + Protein N6-acetyl-L-lysine + H2O <=> Nicotinamide + Protein lysine + O-Acetyl-ADP-ribose + H+ (R10634, EC 2.3.1.286). Catalysed by NAD-dependent protein deacetylase SIR2: GL50803_0010707, GL50803_0010708.
  dGDP <=> dGMP. ATP + dGMP <=> ADP + dGDP (R02090, EC 2.7.4.8). Catalysed by guanylate kinase: GL50803_007203.
  dCDP <=> dCMP. ATP + dCMP <=> ADP + dCDP (R01665, EC 2.7.4.14). Catalysed by UMP-CMP kinase: GL50803_0090402.
  Estrone <=> Estradiol-17beta. Estradiol-17beta + NAD+ <=> Estrone + NADH + H+ (R02352, EC 1.1.1.62). Catalysed by 17beta-estradiol 17-dehydrogenase / very-long-chain 3-oxoacyl-CoA reductase: GL50803_0014626.
  Estriol <=> 16alpha-Hydroxyestrone. Estriol + NAD+ <=> 16alpha-Hydroxyestrone + NADH + H+ (R04681, EC 1.1.1.62). Catalysed by 17beta-estradiol 17-dehydrogenase / very-long-chain 3-oxoacyl-CoA reductase: GL50803_0014626.
  Estriol <=> 16alpha-Hydroxyestrone. Estriol + NADP+ <=> 16alpha-Hydroxyestrone + NADPH + H+ (R04682, EC 1.1.1.62). Catalysed by 17beta-estradiol 17-dehydrogenase / very-long-chain 3-oxoacyl-CoA reductase: GL50803_0014626.
  Estrone <=> Estradiol-17beta. Estradiol-17beta + NADP+ <=> Estrone + NADPH + H+ (R02353, EC 1.1.1.62). Catalysed by 17beta-estradiol 17-dehydrogenase / very-long-chain 3-oxoacyl-CoA reductase: GL50803_0014626.
  Thymidine <=> dTMP. ATP + Thymidine <=> ADP + dTMP (R01567, EC 2.7.1.21). Catalysed by thymidine kinase: GL50803_008364.
  Thymidine <=> dTMP. dTMP + H2O <=> Thymidine + Orthophosphate (R01569, EC 3.1.3.5). Catalysed by 5'-nucleotidase: GL50803_00678.
  ADP-glucose <=> D-Glucose 1-phosphate. ADP-glucose + H2O <=> AMP + D-Glucose 1-phosphate (R00951, EC 3.6.1.21). Catalysed by ADP-sugar diphosphatase: GL50803_004204.
  Very-long-chain acyl-CoA <=> Very-long-chain trans-2,3-dehydroacyl-CoA. Very-long-chain acyl-CoA + NADP+ <=> Very-long-chain trans-2,3-dehydroacyl-CoA + NADPH + H+ (R10828, EC 1.3.1.93). Catalysed by very-long-chain enoyl-CoA reductase: GL50803_0088581.
  Molybdoenzyme molybdenum cofactor <=> Thio-molybdenum cofactor. Molybdoenzyme molybdenum cofactor + L-Cysteine + Reduced acceptor + H+ <=> Thio-molybdenum cofactor + L-Alanine + H2O + Acceptor (R11583, EC 2.8.1.9). Catalysed by molybdenum cofactor sulfurtransferase: GL50803_0014200.
  Propanoate <=> Propanoyl-CoA. ATP + Propanoate + CoA <=> ADP + Orthophosphate + Propanoyl-CoA (R00920, EC 6.2.1.13). Catalysed by acetate---CoA ligase (ADP-forming): GL50803_0013608.
  sn-Glycerol 3-phosphate <=> Glycerol. ATP + Glycerol <=> ADP + sn-Glycerol 3-phosphate (R00847, EC 2.7.1.30). Catalysed by glycerol kinase: GL50803_008173.
  2-Acetyl-1-alkyl-sn-glycero-3-phosphocholine <=> 1-Organyl-2-lyso-sn-glycero-3-phosphocholine. Acetyl-CoA + 1-Organyl-2-lyso-sn-glycero-3-phosphocholine <=> CoA + 2-Acetyl-1-alkyl-sn-glycero-3-phosphocholine (R03437, EC 2.3.1.67). Catalysed by lysophosphatidylcholine acyltransferase / lyso-PAF acetyltransferase: GL50803_0015987, GL50803_007126.
  1-Organyl-2-lyso-sn-glycero-3-phosphocholine <=> 1-Radyl-2-acyl-sn-glycero-3-phosphocholine. Acyl-CoA + 1-Organyl-2-lyso-sn-glycero-3-phosphocholine <=> CoA + 1-Radyl-2-acyl-sn-glycero-3-phosphocholine (R03438, EC 2.3.1.23). Catalysed by lysophosphatidylcholine acyltransferase / lyso-PAF acetyltransferase: GL50803_0015987, GL50803_007126.
  Phytic acid <=> 1-Diphosinositol pentakisphosphate. ATP + Phytic acid <=> ADP + 1-Diphosinositol pentakisphosphate (R05799, EC 2.7.4.24). Catalysed by inositol-hexakisphosphate/diphosphoinositol-pentakisphosphate 1-kinase: GL50803_00103074.
  5-PP-InsP5 <=> 1D-myo-Inositol 1,5-bis(diphosphate) 2,3,4,6-tetrakisphosphate. ATP + 5-PP-InsP5 <=> ADP + 1D-myo-Inositol 1,5-bis(diphosphate) 2,3,4,6-tetrakisphosphate (R08964, EC 2.7.4.24). Catalysed by inositol-hexakisphosphate/diphosphoinositol-pentakisphosphate 1-kinase: GL50803_00103074.
  D-Glucose 6-phosphate <=> D-Glucose. ATP + D-Glucose <=> ADP + D-Glucose 6-phosphate (R00299, EC 2.7.1.2). Catalysed by glucokinase: GL50803_008826.
  D-Glucose 6-phosphate <=> D-Fructose 6-phosphate (R00771, EC 5.3.1.9). Catalysed by glucose-6-phosphate isomerase: GL50803_009115.
  D-Glucose 6-phosphate <=> 1D-myo-Inositol 3-phosphate (R07324, EC 5.5.1.4). Catalysed by myo-inositol-1-phosphate synthase: GL50803_0017579.
  Cys-Gly <=> Glycine + L-Cysteine. Cys-Gly + H2O <=> L-Cysteine + Glycine (R00899, EC 3.4.13.-). Catalysed by dipeptidase D: GL50803_008407.
  R-S-Cysteinylglycine <=> S-Substituted L-cysteine. R-S-Cysteinylglycine + H2O <=> S-Substituted L-cysteine + Glycine (R04951, EC 3.4.13.-). Catalysed by dipeptidase D: GL50803_008407.
  L-Asparagine <=> L-Aspartate. L-Asparagine + H2O <=> L-Aspartate + Ammonia (R00485, EC 3.5.1.1). Catalysed by L-asparaginase: GL50803_007865.
  ITP <=> IDP. ATP + IDP <=> ADP + ITP (R00722, EC 2.7.4.6). Catalysed by nucleoside-diphosphate kinase: GL50803_0011301, GL50803_0014135.
  Dolichyl phosphate D-mannose <=> GDP-mannose + Dolichyl phosphate. GDP-mannose + Dolichyl phosphate <=> GDP + Dolichyl phosphate D-mannose (R01009, EC 2.4.1.83). Catalysed by dolichol-phosphate mannosyltransferase: GL50803_003180.
  Deoxycytidine <=> dCMP. dCMP + H2O <=> Deoxycytidine + Orthophosphate (R01664, EC 3.1.3.5). Catalysed by 5'-nucleotidase: GL50803_00678.
  Deoxycytidine <=> dCMP. ATP + Deoxycytidine <=> ADP + dCMP (R01666, EC 2.7.1.74). Catalysed by deoxyadenosine/deoxycytidine kinase: GL50803_0017451.
  ADP-ribose <=> alpha-D-Ribose 1-phosphate. ADP-ribose + H2O <=> alpha-D-Ribose 1-phosphate + AMP (R01885, EC 3.6.1.21). Catalysed by ADP-sugar diphosphatase: GL50803_004204.
  Nicotinamide-beta-riboside <=> Nicotinamide D-ribonucleotide. Nicotinamide D-ribonucleotide + H2O <=> Nicotinamide-beta-riboside + Orthophosphate (R02323, EC 3.1.3.5). Catalysed by 5'-nucleotidase: GL50803_00678.
  Nicotinamide D-ribonucleotide <=> NAD+. ATP + Nicotinamide D-ribonucleotide <=> Diphosphate + NAD+ (R00137, EC 2.7.7.1, 2.7.7.18). Catalysed by nicotinamide mononucleotide adenylyltransferase: GL50803_0013672, GL50803_0092618.
  Deoxycytidine <=> Deoxyuridine. Deoxycytidine + H2O <=> Deoxyuridine + Ammonia (R02485, EC 3.5.4.5). Catalysed by cytidine deaminase: GL50803_002101.
  Deoxyuridine <=> dUMP. ATP + Deoxyuridine <=> ADP + dUMP (R02099, EC 2.7.1.21). Catalysed by thymidine kinase: GL50803_008364.
  Deoxyuridine <=> dUMP. dUMP + H2O <=> Deoxyuridine + Orthophosphate (R02102, EC 3.1.3.5). Catalysed by 5'-nucleotidase: GL50803_00678.
  Deoxyuridine <=> Uracil. Deoxyuridine + Orthophosphate <=> Uracil + 2-Deoxy-D-ribose 1-phosphate (R02484, EC 2.4.2.3). Catalysed by uridine phosphorylase: GL50803_009779.
  beta-D-Fructose 6-phosphate <=> alpha-D-Glucose 6-phosphate. alpha-D-Glucose 6-phosphate <=> beta-D-Fructose 6-phosphate (R02740, EC 5.3.1.9). Catalysed by glucose-6-phosphate isomerase: GL50803_009115.
  2-Deoxy-D-ribose 1-phosphate <=> 2-Deoxy-D-ribose 5-phosphate (R02749, EC 5.4.2.7). Catalysed by phosphoglucomutase / phosphopentomutase: GL50803_0011448, GL50803_0017254.
  2-Deoxy-D-ribose 5-phosphate <=> D-Glyceraldehyde 3-phosphate. 2-Deoxy-D-ribose 5-phosphate <=> D-Glyceraldehyde 3-phosphate + Acetaldehyde (R01066, EC 4.1.2.4). Catalysed by deoxyribose-phosphate aldolase: GL50803_0015127.
  Pantetheine <=> Pantetheine 4'-phosphate. ATP + Pantetheine <=> ADP + Pantetheine 4'-phosphate (R02971, EC 2.7.1.33). Catalysed by type II pantothenate kinase: GL50803_005857.
  D-myo-Inositol 1,3-bisphosphate <=> Inositol 1-phosphate. D-myo-Inositol 1,3-bisphosphate + H2O <=> Inositol 1-phosphate + Orthophosphate (R03330, EC 3.1.3.64). Catalysed by myotubularin: GL50803_008210.
  D-Allose 6-phosphate <=> D-Allulose 6-phosphate (R09030, EC 5.3.1.6). Catalysed by ribose 5-phosphate isomerase B: GL50803_0027614.
  Glutaminyl-tRNA <=> L-Glutamine. ATP + L-Glutamine + tRNA(Gln) <=> AMP + Diphosphate + Glutaminyl-tRNA (R03652, EC 6.1.1.18). Catalysed by glutaminyl-tRNA synthetase: GL50803_009348.
  Phosphatidylinositol-3,4,5-trisphosphate <=> 1-Phosphatidyl-D-myo-inositol 4,5-bisphosphate. ATP + 1-Phosphatidyl-D-myo-inositol 4,5-bisphosphate <=> ADP + Phosphatidylinositol-3,4,5-trisphosphate (R04545, EC 2.7.1.153). Catalysed by phosphatidylinositol-4,5-bisphosphate 3-kinase catalytic subunit alpha/beta/delta: GL50803_0014855.
  L-Selenomethionine <=> Selenomethionyl-tRNA(Met). ATP + L-Selenomethionine + tRNA(Met) <=> AMP + Diphosphate + Selenomethionyl-tRNA(Met) (R04773, EC 6.1.1.10). Catalysed by methionyl-tRNA synthetase: GL50803_0022204.
  Phosphatidylinositol-3,4,5-trisphosphate <=> 1-Phosphatidyl-1D-myo-inositol 3,4-bisphosphate. Phosphatidylinositol-3,4,5-trisphosphate + H2O <=> 1-Phosphatidyl-1D-myo-inositol 3,4-bisphosphate + Orthophosphate (R09827, EC 3.1.3.36). Catalysed by inositol polyphosphate 5-phosphatase INPP5B/F: GL50803_0014787.
  Very-long-chain (3R)-3-hydroxyacyl-CoA <=> Very-long-chain 3-oxoacyl-CoA. Very-long-chain (3R)-3-hydroxyacyl-CoA + NADP+ <=> Very-long-chain 3-oxoacyl-CoA + NADPH + H+ (R10826, EC 1.1.1.330). Catalysed by 17beta-estradiol 17-dehydrogenase / very-long-chain 3-oxoacyl-CoA reductase: GL50803_0014626.
  Very-long-chain (3R)-3-hydroxyacyl-CoA <=> Very-long-chain trans-2,3-dehydroacyl-CoA. Very-long-chain (3R)-3-hydroxyacyl-CoA <=> Very-long-chain trans-2,3-dehydroacyl-CoA + H2O (R10827, EC 4.2.1.134). Catalysed by very-long-chain (3R)-3-hydroxyacyl-CoA dehydratase: GL50803_007512.
  1-Phosphatidyl-1D-myo-inositol 3,5-bisphosphate <=> 1-Phosphatidyl-1D-myo-inositol 5-phosphate. 1-Phosphatidyl-1D-myo-inositol 3,5-bisphosphate + H2O <=> 1-Phosphatidyl-1D-myo-inositol 5-phosphate + Orthophosphate (R10928, EC 3.1.3.95). Catalysed by myotubularin: GL50803_008210; myotubularin-related protein 6/7/8: GL50803_00112811, GL50803_0013875.
  (S)-2-Aminobutanoate <=> 2-Oxobutanoate. (S)-2-Aminobutanoate + 2-Oxoglutarate <=> 2-Oxobutanoate + L-Glutamate (R10991, EC 2.6.1.42). Catalysed by branched-chain amino acid aminotransferase: GL50803_006184.
  (S)-2-Aminobutanoate <=> gamma-L-Glutamyl-L-2-aminobutyrate. ATP + L-Glutamate + (S)-2-Aminobutanoate <=> ADP + Orthophosphate + gamma-L-Glutamyl-L-2-aminobutyrate (R10993, EC 6.3.2.2). Catalysed by glutamate---cysteine ligase catalytic subunit: GL50803_0016001.

[Other genes on the map]
  GL50803_14961: Vacuolar ATP synthase subunit H [K02144]
  GL50803_007532: Vacuolar ATP synthase catalytic subunit A [K02145; EC 7.1.2.2]
  GL50803_7532: Vacuolar ATP synthase catalytic subunit A [K02145; EC 7.1.2.2]
  GL50803_13000: Vacuolar ATP synthase subunit d [K02146]
  GL50803_0012216: Vacuolar ATP synthase subunit B [K02147]
  GL50803_12216: Vacuolar ATP synthase subunit B [K02147]
  GL50803_0087058: Vacuolar ATP synthase subunit C [K02148]
  GL50803_87058: Vacuolar ATP synthase subunit C [K02148]
  GL50803_3678: Vacuolar ATP synthase subunit D [K02149]
  GL50803_13603: hypothetical protein [K02150]
  GL50803_8367: VATPase [K02151]
  GL50803_14660: hypothetical protein [K02152]
  GL50803_30851: hypothetical protein [K02153]
  GL50803_0018470: putative Vacuolar H+-transporting ATPase subunit a [K02154]
  GL50803_18470: Vacuolar proton-ATPase subunit, putative [K02154]
  GL50803_10530: Vacuolar ATP synthase 16 kDa proteolipid subunit [K02155]
  GL50803_8559: Vacuolar ATP synthase 16 kDa proteolipid subunit [K02155]
  GL50803_15598: Vacuolar ATP synthase 16 kDa proteolipid subunit [K03661]
  GL50803_0015267: putative GPI-anchor transamidase [K05290]

[Modules complete in this genome]
  beta-Oxidation, acyl-CoA synthesis (M00086)
  PRPP biosynthesis, ribose-5P => PRPP (M00005)
  Fatty acid elongation in endoplasmic reticulum (M00415)
  UDP-Glc biosynthesis, Glc => UDP-Glc (M00549)
